JB_bin_2_pep (JianfengLiu1/Biohydrogen_GEMs_iMeta), a genome-scale metabolic model of an organism or community that the file does not name: subsystems with one or two reactions
The model file names no subsystems; reactions are grouped by the subsystem or pathway that their identifiers have in BiGG, VMH, KEGG or MetaCyc, so a group may be only a fragment of its pathway.

Pantothenate and CoA biosynthesis
1. 2-dehydropantoate formaldehyde-lyase (3-methyl-2-oxobutanoate-forming), EC 2.1.2.11, 4.1.2.12
   2-Dehydropantoate <-> 3-Methyl-2-oxobutanoate + Formaldehyde  (cytosol)

Alanine, aspartate and glutamate metabolism
1. 3-Aminopropanoate 2-oxoglutarate aminotransferase
   2-Oxoglutarate + Beta-Alanine <-> L-Glutamate + Malonate semialdehyde  (cytosol)
2. Serine-pyruvate aminotransferase, EC 2.6.1.51
   Pyruvate + L-Serine -> L-Alanine + Hydroxypyruvate  (cytosol)

Propanoate metabolism
1. Acetyl-CoA synthase (propionate), EC 6.2.1.17
   ATP + CoA + Propionate (n-C3:0) -> AMP + Propanoyl-CoA + Diphosphate  (cytosol)
   Genes: JB_bin_2_GM000753

Alternate Carbon, Butanediol Metabolism
1. Acetoin dehydrogenase
   R Acetoin + CoA + NAD+ -> Acetaldehyde + Acetyl-CoA + H+ + NADH  (cytosol)
   Genes: JB_bin_2_GM001651

Pyruvate Met
1. Acylphosphatase (2), EC 3.6.1.7
   Acetyl phosphate + H2O -> Acetate + H+ + Phosphate  (cytosol)

Nucleotides
1. ADPglucose diphosphatase, EC 3.6.1.13, 3.6.1.21, 3.6.1.9
   ADPglucose + H2O -> AMP + D-Glucose 1-phosphate + 2 H+  (cytosol)

Coenzymes and prosthetic groups
1. 4 amino 5 hydroxymethyl 2 methylpyrimidine synthetase
   5-amino-1-(5-phospho-D-ribosyl)imidazole + H2O -> 4-Amino-5-hydroxymethyl-2-methylpyrimidine + Glycolaldehyde + 0.5 O2 + Phosphate  (cytosol)
   Genes: JB_bin_2_GM000820

IMP Biosynthesis
1. Phosphoribosylaminoimidazole carboxylase, EC 4.1.1.21
   5-amino-1-(5-phospho-D-ribosyl)imidazole + CO2 <-> 5-amino-1-(5-phospho-D-ribosyl)imidazole-4-carboxylate + H+  (cytosol)
   Genes: JB_bin_2_GM000226

Stickland Reaction
1. D-alanine transaminase, EC 2.6.1.21
   2-Oxoglutarate + D-Alanine <-> D-Glutamate + Pyruvate  (cytosol)
   Genes: JB_bin_2_GM000402 or JB_bin_2_GM000713
2. VOR2bE
   3-Methyl-2-oxobutanoate + CoA + Oxidized ferredoxin -> CO2 + Reduced ferredoxin + H+ + Isobutyryl-CoA  (cytosol)
   Genes: JB_bin_2_GM001022

Butanoate metabolism
1. Alcohol dehydrogenase (butanol) NADP depnedent, EC 1.1.1.-, 1.1.1.1, 1.1.1.188, 1.1.1.2, 1.1.1.21
   Butanol + NADP+ -> Butanal + H+ + NADPH  (cytosol)
   Genes: JB_bin_2_GM001112
2. HCO3 equilibration reaction, EC 4.2.1.1
   CO2 + H2O <-> H+ + Bicarbonate  (cytosol)
   Genes: none (spontaneous)

Ubiquinone and other terpenoid-quinone biosynthesis
1. AMMQLT8_2
   2-Demethylmenaquinol 8 + S-Adenosyl-L-methionine -> S-Adenosyl-L-homocysteine + 3 H+ + Menaquinone 8  (cytosol)
2. R05611
   All-trans-Heptaprenyl diphosphate + Isopentenyl diphosphate -> All-trans-Octaprenyl diphosphate + Diphosphate  (cytosol)

Transport of unknown mechanism
1. Release of biotin across the basolatral membrane
   Biotin [cytosol] <-> Biotin [extracellular space]
2. Succinate transport via diffusion
   Succinate [extracellular space] <-> Succinate [cytosol]

PEP-dependent transporter
1. CELLBpts_2
   Cellobiose [extracellular space] + 2 H+ [cytosol] + Phosphoenolpyruvate [cytosol] -> Cellobiose 6 phosphate C12H21O14P [cytosol] + Pyruvate [cytosol]
2. DACHpts
   Diacetylchitobiose [extracellular space] + Phosphoenolpyruvate [cytosol] -> Diacetylchitobiose-6-phosphate [cytosol] + Pyruvate [cytosol]

Cellulose Metabolism
1. Cellobiose phosphorylase, EC 2.4.1.20
   Cellobiose + Phosphate <-> D-Glucose 1-phosphate + D-Glucose  (cytosol)
   Genes: JB_bin_2_GM000732

Lysine biosynthesis
1. Dihydrodipicolinate reductase (NADH) reversible, EC 1.3.1.26
   2,3-Dihydrodipicolinate + H+ + NADH -> NAD+ + 2,3,4,5-Tetrahydrodipicolinate  (cytosol)
   Genes: JB_bin_2_GM000414

Pyrimidine Biosynthesis
1. Dihydoorotic acid dehydrogenase, EC 1.3.1.14
   NADH + Orotate + H+ -> (S)-Dihydroorotate + NAD+  (cytosol)

Inositol Metabolism
1. D-2,3-Diketo 4-deoxy-epi-inositol dehydratase, EC 3.7.1
   D-2,3-Diketo 4-deoxy-epi-inositol + H2O -> 2-Deoxy-5-keto-D-gluconic acid + H+  (cytosol)
   Genes: JB_bin_2_GM000092

Alternate Carbon and Nitrogen source, Amines and Polyamines Metabolism
1. Glycine betaine demethylase
   Glycine betaine + H2O + O2 -> N,N-Dimethylglycine + Formaldehyde + Hydrogen peroxide  (cytosol)
   Genes: JB_bin_2_GM000323
2. Dimethylglycine dehydrogenase
   N,N-Dimethylglycine + H2O + NAD+ <-> Formaldehyde + H+ + NADH + Sarcosine  (cytosol)
   Genes: JB_bin_2_GM000782

Polyprenyl Metabolism
1. Decaprenyl synthase, EC 2.5.1.91
   Farnesyl diphosphate + 7 Isopentenyl diphosphate -> All trans Decaprenyl diphosphate + 7 Diphosphate  (cytosol)
   Genes: JB_bin_2_GM001544
2. Undecaprenyl-diphosphate synthase
   All trans Decaprenyl diphosphate + Isopentenyl diphosphate + H+ -> Diphosphate + Undecaprenyl diphosphate  (cytosol)
   Genes: JB_bin_2_GM001544

Fatty Acid Degradation
1. Fatty acid  CoA ligase  tetradecanoate
   ATP + CoA + Tetradecanoate (n-C14:0) -> AMP + Diphosphate + Tetradecanoyl-CoA (n-C14:0CoA)  (cytosol)
   Genes: JB_bin_2_GM000361 or JB_bin_2_GM000926
2. 3 hydroxyacyl CoA dehydratase  3 hydroxybutanoyl CoA
   (S)-3-Hydroxybutanoyl-CoA <-> (R)-3-Hydroxybutyryl-CoA  (cytosol)

Beta oxidation of unsaturated fatty acids
1. FAD_14
   CoA + FAD + H2O + NAD+ + Octadecenoyl-CoA (n-C18:1CoA) -> Acetyl-CoA + FADH2 + H+ + Hexadecenoyl-CoA (n-C16:1CoA) + NADH  (cytosol)

Iron uptake and metabolism
1. Ferripyoverdine complex formation  P putida KT2440 specific
   Iron (Fe3+) + Pyoverdine P putida specific <-> Ferrypyoverdine P putida KT2440 specific  (extracellular space)
   Genes: none (spontaneous)

One carbon pool by folate
1. FGFT_1
   N1-(5-Phospho-D-ribosyl)glycinamide + H2O + 5,10-Methenyltetrahydrofolate -> N2-Formyl-N1-(5-phospho-D-ribosyl)glycinamide + 2 H+ + 5,6,7,8-Tetrahydrofolate  (cytosol)
   Genes: JB_bin_2_GM000223
2. Glycine cleavage complex, EC 2.1.2.10
   S Aminomethyldihydrolipoylprotein CH6NS2X + 5,6,7,8-Tetrahydrofolate -> Dihydrolipolprotein H2S2X + 5,10-Methylenetetrahydrofolate + Ammonium  (cytosol)
   Genes: JB_bin_2_GM000603

Oxidoreduction of electron transfer metabolites
1. FNRR3
   Oxidized ferredoxin + Hydrogen -> Reduced ferredoxin + 2 H+  (cytosol)
   Genes: JB_bin_2_GM001124
2. NADH dehydrogenase (ubiquinone-8 & 3.5 protons), EC 1.6.5.3
   4.5 H+ [cytosol] + NADH [cytosol] + Ubiquinone-8 [cytosol] -> 3.5 H+ [extracellular space] + NAD+ [cytosol] + Ubiquinol-8 [cytosol]
   Genes: JB_bin_2_GM000114 and JB_bin_2_GM000591 and JB_bin_2_GM000592

Cholesterol metabolism
1. Farnesyltranstransferase, EC 2.5.1.29
   Farnesyl diphosphate + Isopentenyl diphosphate -> Geranylgeranyl diphosphate + Diphosphate  (cytosol)
   Genes: JB_bin_2_GM001069

Energy Production and Conversion
1. Glyceraldehyde-3-phosphate dehydrogenase
   Glyceraldehyde 3-phosphate + NAD+ + Phosphate -> 3-Phospho-D-glyceroyl phosphate + NADH + H+  (cytosol)
   Genes: JB_bin_2_GM000353

Glucan Metabolism
1. Glucan hydrolysis by beta-1,4- and beta-1,3 glucosidase
   Beta-1,3/1,4-glucan (Barley, n=4, Glc beta1->3,4 Glc) + 3 H2O -> 4 D-Glucose  (cytosol)
   Genes: JB_bin_2_GM001164 or JB_bin_2_GM001603
2. Glucan hydrolysis by beta-1,4- and beta-1,3 glucosidase
   Beta-1,3/1,4-glucan (Barley, n=6, Glc beta1->3,4 Glc) + 5 H2O -> 6 D-Glucose  (cytosol)
   Genes: JB_bin_2_GM001164 or JB_bin_2_GM001603

Glutamate metabolism
1. Glutaminase, EC 1.4.1.13, 1.4.7.1, 3.5.1.2, 3.5.1.38, 4.3.3.6, 6.3.4.2, 6.3.5.2, 6.3.5.4, 6.3.5.5
   L-Glutamine + H2O -> L-Glutamate + Ammonium  (cytosol)
   Genes: JB_bin_2_GM000512 or JB_bin_2_GM000513 or JB_bin_2_GM000524 or JB_bin_2_GM001245
2. Glutamate dehydrogenase (NADP), EC 1.4.1.13, 1.4.1.3, 1.4.1.4
   L-Glutamate + H2O + NADP+ <-> 2-Oxoglutarate + H+ + NADPH + Ammonium  (cytosol)
   Genes: JB_bin_2_GM001601

Glyoxylate Metabolism
1. Glycolate dehydrogenase (NAD), EC 1.1.1.26, 1.1.1.29, 1.1.1.79
   Glyoxylate + H+ + NADH -> Glycolate + NAD+  (cytosol)
   Genes: JB_bin_2_GM001212

Hydrogen production
1. Bidirectional [NiFe] Hydrogenase, EC 1.12.1.3, 1.12.1.5
   H+ + NADPH <-> Hydrogen + NADP+  (cytosol)

Glyoxylate and dicarboxylate metabolism
1. (3R)-3-Hydroxybutanoyl-CoA hydro-lyase, EC 4.2.1.55
   (R)-3-Hydroxybutyryl-CoA <-> Crotonoyl-CoA + H2O  (cytosol)
   Genes: JB_bin_2_GM001597

Teichoic acid biosynthesis
1. Trans-hexaprenyltranstransferase, EC 2.5.1.-
   All trans Hexaprenyl diphosphate + Isopentenyl diphosphate -> All-trans-Heptaprenyl diphosphate + Diphosphate  (cytosol)

Energy Metabolism
1. Hydrogenase (menaquinone8: 2 protons)
   Hydrogen [cytosol] + 2 H+ [cytosol] + Menaquinone 8 [cytosol] -> 2 H+ [extracellular space] + Menaquinol 8 [cytosol]
   Genes: JB_bin_2_GM000098

Citrate cycle (TCA cycle)
1. Isocitrate dehydrogenase (NAD), EC 1.1.1.286, 1.1.1.41
   Isocitrate + NAD+ <-> 2-Oxoglutarate + CO2 + NADH  (cytosol)
   Genes: JB_bin_2_GM000522

Central Metabolism
1. Inositol 2-dehydrogenase, EC 1.1.1.18
   Myo-Inositol + NAD+ -> 2-Inosose + H+ + NADH  (cytosol)

Carbohydrates and related molecules
1. Inositol catabolic reactions  lumped
   2-Inosose + ATP -> ADP + Dihydroxyacetone phosphate + 2 H+ + Malonate semialdehyde  (cytosol)
   Genes: JB_bin_2_GM000092 and JB_bin_2_GM000450
2. Maltodextrin glucosidase  dextrin
   Dextrin + 2 H2O -> 2 D-Glucose  (cytosol)
   Genes: JB_bin_2_GM000571

Amino acid metabolism: Valine, Leucine and Isoleucine biosynthesis
1. Ketol-acid reductoisomerase
   (S)-2-Aceto-2-hydroxybutanoate -> (R)-3-Hydroxy-3-methyl-2-oxopentanoate  (cytosol)
   Genes: JB_bin_2_GM001137
2. Ketol-acid reductoisomerase, (R)-2,3-Dihydroxy-3-methylpentanoate forming
   (R)-3-Hydroxy-3-methyl-2-oxopentanoate + H+ + NADPH -> (R)-2,3-Dihydroxy-3-methylpentanoate + NADP+  (cytosol)
   Genes: JB_bin_2_GM001137

Laminarine Metabolism
1. Laminaribiase
   H2O + Laminaribiose -> 2 D-Glucose  (cytosol)
   Genes: JB_bin_2_GM001164 or JB_bin_2_GM001603

Cofactor and Prosthetic Group Biosynthesis, Terpenoid backbone biosynthesis
1. 2-C-methyl-D-erythritol 4-phosphate cytidylyltransferase
   2-C-methyl-D-erythritol 4-phosphate + CTP + H+ -> 4-(cytidine 5'-diphospho)-2-C-methyl-D-erythritol + Diphosphate  (cytosol)
   Genes: JB_bin_2_GM000220

Methylglyoxal Metabolism
1. Methylglyoxal synthase, EC 4.2.3.3
   Dihydroxyacetone phosphate -> Methylglyoxal + Phosphate  (cytosol)
   Genes: JB_bin_2_GM000445 (can also be spontaneous)

NAD Metabolism
1. Nicotinate-mononucleotide adenylyltransferase, EC 6.3.5.1
   ATP + Deamino-NAD+ + L-Glutamine + H2O -> AMP + L-Glutamate + H+ + NAD+ + Diphosphate  (cytosol)
   Genes: JB_bin_2_GM000697

Other
1. Ammomnium proton dissociation
   H+ + Ammonia <-> Ammonium  (cytosol)
   Genes: none (spontaneous)

Biomass and maintenance functions
1. Nucleoside-triphosphatase (ATP), EC 3.6.1.15, 3.6.1.3, 3.6.1.5, 3.6.1.8, 3.6.3.1, 3.6.3.10, 3.6.3.11, 3.6.3.12, 3.6.3.14, 3.6.3.15, 3.6.3.16, 3.6.3.17, 3.6.3.18, 3.6.3.19, 3.6.3.2, 3.6.3.20, 3.6.3.21, 3.6.3.22, 3.6.3.23, 3.6.3.24, 3.6.3.25, 3.6.3.26, 3.6.3.27, 3.6.3.28, 3.6.3.29, 3.6.3.3, 3.6.3.30, 3.6.3.31, 3.6.3.32, 3.6.3.33, 3.6.3.34, 3.6.3.35, 3.6.3.36, 3.6.3.37, 3.6.3.38, 3.6.3.39, 3.6.3.4, 3.6.3.40, 3.6.3.41, 3.6.3.42, 3.6.3.43, 3.6.3.44, 3.6.3.46, 3.6.3.47, 3.6.3.48, 3.6.3.49, 3.6.3.5, 3.6.3.50, 3.6.3.51, 3.6.3.52, 3.6.3.53, 3.6.3.54, 3.6.3.6, 3.6.3.7, 3.6.3.8, 3.6.3.9, 3.6.4.1, 3.6.4.10, 3.6.4.11, 3.6.4.12, 3.6.4.13, 3.6.4.2, 3.6.4.3, 3.6.4.4, 3.6.4.5, 3.6.4.6, 3.6.4.7, 3.6.4.8, 3.6.4.9
   ATP + H2O -> ADP + H+ + Phosphate  (cytosol)
   Genes: JB_bin_2_GM000318 or JB_bin_2_GM001484
2. ATP maintenance requirement, EC 3.6.1.15, 3.6.1.3, 3.6.1.5
   ATP + H2O -> ADP + H+ + Phosphate  (cytosol)

Valine, leucine and isoleucine degradation
1. 2-oxoisovalerate dehydrogenase (acylating; 4-methyl-2-oxopentaoate), EC 1.2.1.25
   4-Methyl-2-oxopentanoate + CoA + NAD+ <-> CO2 + Isovaleryl-CoA + NADH  (cytosol)
   Genes: JB_bin_2_GM001651
2. 2-oxoisovalerate dehydrogenase (acylating; 3-methyl-2-oxobutanoate), EC 1.2.1.25
   3-Methyl-2-oxobutanoate + CoA + NAD+ -> CO2 + Isobutyryl-CoA + NADH  (cytosol)
   Genes: JB_bin_2_GM001651

Vitamin B6 metabolism
1. P52O
   2-Oxoglutarate + Pyridoxamine 5'-phosphate -> D-Glutamate + Pyridoxal 5'-phosphate  (cytosol)
2. Pyridoxamine-pyruvic transaminase
   Pyridoxamine + Pyruvate <-> L-Alanine + Pyridoxal  (cytosol)

TCA cycle
1. Pyruvate carboxylase, EC 6.4.1.1
   ATP + Bicarbonate + Pyruvate -> ADP + H+ + Oxaloacetate + Phosphate  (cytosol)
   Genes: JB_bin_2_GM000885
2. Pyruvate dehydrogenase (dihydrolipoamide dehydrogenase) reversible, EC 1.8.1.4
   Dihydrolipoamide + NAD+ -> H+ + Lipoamide + NADH  (cytosol)
   Genes: JB_bin_2_GM001651

Gluconeogenesis
1. Pyruvate dehydrogenase (dihydrolipoamide) reversible, EC 2.3.1.12, 2.3.1.168
   S-Acetyldihydrolipoamide + CoA <-> Acetyl-CoA + Dihydrolipoamide  (cytosol)

Nucleotides and nucleic acids
1. Phosphoribosylaminoimidazole synthetase, EC 6.3.3.1
   ATP + 2-(Formamido)-N1-(5-phospho-D-ribosyl)acetamidine -> ADP + 5-amino-1-(5-phospho-D-ribosyl)imidazole + H+ + Phosphate  (cytosol)
   Genes: JB_bin_2_GM000224

ROS Detoxification
1. Superoxide dismutase, EC 1.15.1.1
   2 H+ + 2 Superoxide anion -> Hydrogen peroxide + O2  (cytosol)
   Genes: JB_bin_2_GM001641

Sulfur Cysteine and methionine metabolism
1. Ferredoxin-sulfite reductase, EC 1.8.7.1
   6 Reduced ferredoxin + 8 H+ + Sulfite -> 6 Oxidized ferredoxin + 3 H2O + Hydrogen sulfide  (cytosol)

Thiamine metabolism
1. Thiamin phosphatase, EC 3.1.3.2
   H2O + Thiamin monophosphate -> Phosphate + Thiamin  (cytosol)
2. Thiamine diphosphokinase, EC 2.7.6.2
   ATP + Thiamin -> AMP + H+ + Thiamine diphosphate  (cytosol)
   Genes: JB_bin_2_GM000410

Tryptophan metabolism
1. Tryptophan transaminase, EC 2.6.1.27
   2-Oxoglutarate + L-Tryptophan <-> L-Glutamate + Indolepyruvate  (cytosol)
   Genes: JB_bin_2_GM000953

Cell Wall/Membrane/Envelope Metabolism
1. UDP-N-acetylglucosamine diphosphorylase
   N-Acetyl-D-glucosamine 1-phosphate + UTP + H+ -> Diphosphate + UDP-N-acetyl-D-glucosamine  (cytosol)
2. UDP-N-acetylglucosamine 1-carboxyvinyltransferase
   Phosphoenolpyruvate + UDP-N-acetyl-D-glucosamine -> Phosphate + UDP-N-acetyl-3-O-(1-carboxyvinyl)-D-glucosamine  (cytosol)
   Genes: JB_bin_2_GM001489

Amino sugar and nucleotide sugar metabolism
1. UAGHD
   H+ + NADH + UDP-N-acetyl-3-O-(1-carboxyvinyl)-D-glucosamine -> NAD+ + UDP-N-acetylmuramate  (cytosol)
   Genes: JB_bin_2_GM000617

Xylan Metabolism
1. Exo-xylosidase
   2 H2O + Xylotriose <-> 3 D-Xylose  (cytosol)
   Genes: JB_bin_2_GM001164 or JB_bin_2_GM001603
2. Exo-xylosidase
   H2O + Xylobiose <-> 2 D-Xylose  (cytosol)
   Genes: JB_bin_2_GM001164 or JB_bin_2_GM001603

Channel-type facilitator
1. Cation Diffusion Facilitator (Cdf) Tcdb:2.A.4.2.3
   Zinc [extracellular space] -> Zinc [cytosol]
   Genes: JB_bin_2_GM000268 or JB_bin_2_GM000515 or JB_bin_2_GM001559

Vitamins and Cofactor Biosynthesis
1. 5-hydroxybenzimidazole synthase
   5-amino-1-(5-phospho-D-ribosyl)imidazole -> 5-hydroxybenzimidazole + Formate + Ammonium + Phosphate  (cytosol)
2. 5-hydroxybenzimidazole methyltransferase
   5-hydroxybenzimidazole + 2 S-Adenosyl-L-methionine + NADPH -> 5,6-Dimethylbenzimidazole + 2 S-Adenosyl-L-homocysteine + H2O + H+ + NADP+  (cytosol)

Inositol phosphate metabolism
1. Myo-inositol-3-phosphate synthase (g6p-A)
   Alpha-D-glucose 6 phosphate -> 1D-myo-Inositol 3-phosphate  (cytosol)
2. Myo-inositol 3-phosphatase
   H2O + 1D-myo-Inositol 3-phosphate -> 2 H+ + Myo-Inositol + Phosphate  (cytosol)

Phenylalanine, tyrosine and tryptophan biosynthesis
1. Anthranilate synthase 2, EC 4.1.3.27
   Chorismate + Ammonium -> Anthranilate + H2O + H+ + Pyruvate  (cytosol)

Wood Ljungadhl Pathway
1. Formate Dehydrogenase(Ferredoxin dependent)
   CO2 + Ferredoxin (reduced form 4:2) + H+ <-> Ferredoxin (oxidized form 4:2) + Formate  (cytosol)

Riboflavin metabolism
1. Dimethylbenzimidazole-riboflavin conversion
   5,6-Dimethylbenzimidazole + H2O + Ammonium + Nicotinate D-ribonucleotide + 3 O2 -> 3 Formate + 5 H+ + Phosphate + Riboflavin C17H20N4O6  (cytosol)

Cofactor and Prosthetic Group Biosynthesis, Thiamine Metabolism
1. 4 hydroxy benzyl alcohol dehydrogenase
   4-Hydroxy-benzyl alcohol + NAD+ <-> 4-Hydroxybenzaldehyde + H+ + NADH  (cytosol)